One subsystem of MGYG000314960.gff (ParkinsonLab/ChickenGIT_modeling), a genome-scale metabolic model of an organism or community that the file does not name: 16 reactions and 7 genes.

- ATP + Acetate ⇌ ADP + Acetylphosphate in the cytosol. ATP:acetate phosphotransferase (EC 2.7.2.1), encoded by MGYG000314960_26_14257_13091.
- 2-Phospho-D-glycerate ⇌ H2O + Phosphoenolpyruvate in the cytosol. 2-phospho-D-glycerate hydro-lyase (phosphoenolpyruvate-forming) (EC 4.2.1.11), encoded by MGYG000314960_35_6461_7675.
- 2-Phospho-D-glycerate ⇌ 3-Phosphoglycerate in the cytosol. 2-Phospho-D-glycerate 2,3-phosphomutase (EC 5.4.2.12), encoded by MGYG000314960_8_28175_26700.
- ATP + 3-Phosphoglycerate ⇌ ADP + 1,3-Bisphospho-D-glycerate in the cytosol. ATP:3-phospho-D-glycerate 1-phosphotransferase (EC 2.7.2.3), encoded by MGYG000314960_8_31871_30747.
- Phosphate + NAD + Glyceraldehyde3-phosphate ⇌ H+ + NADH + 1,3-Bisphospho-D-glycerate in the cytosol. D-Glyceraldehyde-3-phosphate:NAD+ oxidoreductase(phosphorylating) (EC 1.2.1.12), encoded by MGYG000314960_8_36525_35548.
- 3-Phospho-D-erythronate ⇌ H2O + Phosphoenol-4-deoxy-3-tetrulosonate in the cytosol. 3-Phospho-D-erythronate hydro-lyase (EC 4.2.1.11), encoded by MGYG000314960_35_6461_7675.
- D-fructose-6-phosphate + Glyceraldehyde3-phosphate ⇌ D-Xylulose5-phosphate + D-Erythrose4-phosphate in the cytosol. D-Fructose 6-phosphate:D-glyceraldehyde-3-phosphate glycolaldehyde transferase (EC 2.2.1.1), encoded by MGYG000314960_27_15815_17785.
- Phosphate + D-Xylulose5-phosphate → H2O + Acetylphosphate + Glyceraldehyde3-phosphate in the cytosol. D-Xylulose 5-phosphate D-glyceraldehyde-3-phosphate-lyase (adding phosphate; acetyl-phosphate-forming) (EC 4.1.2.9), encoded by MGYG000314960_4_54146_55999.
- Glyceraldehyde3-phosphate + Sedoheptulose7-phosphate ⇌ ribose-5-phosphate + D-Xylulose5-phosphate in the cytosol. Sedoheptulose-7-phosphate:D-glyceraldehyde-3-phosphate glycolaldehyde transferase (EC 2.2.1.1), encoded by MGYG000314960_27_15815_17785.
- ribose-5-phosphate + Aminofructose 6-phosphate ⇌ Sedoheptulose7-phosphate + Iminoerythrose 4-phosphate in the cytosol. sedoheptulose-7-phosphate:D-glyceraldehyde-3-phosphate glycolaldehydetransferase (EC 2.2.1.1), encoded by MGYG000314960_27_15815_17785.
- Sedoheptulose7-phosphate + TPP ⇌ ribose-5-phosphate + 2-(1,2-Dihydroxyethyl)-TPP in the cytosol. D-Sedoheptulose-7-phosphate:thiamin diphosphate glycolaldehydetransferase (EC 2.2.1.1), encoded by MGYG000314960_27_15815_17785.
- D-Xylulose5-phosphate + TPP ⇌ Glyceraldehyde3-phosphate + 2-(1,2-Dihydroxyethyl)-TPP in the cytosol. D-xylulose-5-phosphate:thiamin diphosphate glycolaldehydetransferase (EC 2.2.1.1), encoded by MGYG000314960_27_15815_17785.
- Glyceraldehyde3-phosphate + Sedoheptulose7-phosphate ⇌ D-Xylulose5-phosphate + alpha-D-Ribose 5-phosphate in the cytosol. Sedoheptulose-7-phosphate:D-glyceraldehyde-3-phosphate glycolaldehyde transferase (EC 2.2.1.1), encoded by MGYG000314960_27_15815_17785.
- Glyceraldehyde3-phosphate + 6-O-phosphonato-beta-D-fructofuranose ⇌ D-Xylulose5-phosphate + D-Erythrose4-phosphate in the cytosol. beta-D-Fructose 6-phosphate:D-glyceraldehyde-3-phosphate glycolaldehyde transferase (EC 2.2.1.1), encoded by MGYG000314960_27_15815_17785.
- Aminofructose 6-phosphate + alpha-D-Ribose 5-phosphate ⇌ Sedoheptulose7-phosphate + Iminoerythrose 4-phosphate in the cytosol. sedoheptulose-7-phosphate:D-glyceraldehyde-3-phosphate glycolaldehydetransferase (EC 2.2.1.1), encoded by MGYG000314960_27_15815_17785.
- Sedoheptulose7-phosphate + TPP ⇌ 2-(1,2-Dihydroxyethyl)-TPP + alpha-D-Ribose 5-phosphate in the cytosol. D-Sedoheptulose-7-phosphate:thiamin diphosphate glycolaldehydetransferase (EC 2.2.1.1), encoded by MGYG000314960_27_15815_17785.

Genes: MGYG000314960_26_14257_13091, MGYG000314960_35_6461_7675, MGYG000314960_8_36525_35548, MGYG000314960_27_15815_17785, MGYG000314960_8_31871_30747, MGYG000314960_8_28175_26700, MGYG000314960_4_54146_55999

Subsystem: BIFIDOSHUNT2